One subsystem of Gut microbiome atlas model msp_0789, a genome-scale metabolic model of Prevotella sp. CAG:1185 (metagenomic species pangenome msp_0789): 13 reactions.
The model file names no subsystems; reactions are grouped by the subsystem or pathway that their identifiers have in BiGG, VMH, KEGG or MetaCyc, so a group may be only a fragment of its pathway.

1. 2-Dehydro-3-deoxy-D-octonate-8-phosphate, EC 2.5.1.55, 4.1.2.16
   H2O + Phosphoenolpyruvate + D-Arabinose5-phosphate => Phosphate + H+ + 3-Deoxy-D-manno-octulosonate8-phosphate  (cytosol)

2. 3-Deoxy-D-manno-octulosonate-8-phosphate 8-phosphohydrolase, EC 3.1.3.45
   H2O + 3-Deoxy-D-manno-octulosonate8-phosphate => Phosphate + H+ + KDO  (cytosol)

3. CTP:3-deoxy-D-manno-octulosonate cytidylyltransferase, EC 2.7.7.38
   CTP + KDO => PPi + CMP-KDO  (cytosol)

4. 3-deoxy-D-manno-octulosonic acid transferase, EC 2.-.-.-
   CMP-KDO + Lipid IV(A) <=> CMP + KDO-lipid IV(A)  (cytosol)

5. 3-deoxy-D-manno-octulosonic acid transferase, EC 2.-.-.-
   CMP-KDO + KDO-lipid IV(A) <=> CMP + kdo2-lipid iva  (cytosol)

6. Endotoxin Synthesis (lauroyl transferase), EC 2.3.1.-
   kdo2-lipid iva + Dodecanoyl-ACP => Lauroyl-KDO2-lipid IV(A) + ACP  (cytosol)

7. D-glycero-D-manno-heptose 1,7-bisphosphate phosphatase, EC 3.1.-.-
   H2O + D-Glycero-D-manno-heptose1-7-bisphosphate => Phosphate + H+ + D-Glycero-D-manno-heptose1-phosphate  (cytosol)

8. (R)-3-Hydroxytetradecanoly-[acyl-carrier-protein]:UDP-N-acetyl-, EC 2.3.1.129
   UDP-N-acetylglucosamine + HMA => UDP-3-O-(beta-hydroxymyristoyl)-N-acetylglucosamine + ACP  (cytosol)

9. UDP-3-O-acetylglucosamine deacetylase, EC 3.5.1.-
   H2O + UDP-3-O-(beta-hydroxymyristoyl)-N-acetylglucosamine => Acetate + UDP-3-O-(beta-hydroxymyristoyl)-D-glucosamine  (cytosol)

10. UDP-3-O-(3-hydroxymyristoyl)glucosamine acyltransferase, EC 2.3.1.-
   UDP-3-O-(beta-hydroxymyristoyl)-D-glucosamine + HMA => H+ + UDP-2,3-bis(3-hydroxytetradecanoyl)glucosamine + ACP  (cytosol)

11. UDP-2,3-bis(3-hydroxytetradecanoyl)glucosamine diphosphatase, EC 3.6.1.-
   H2O + UDP-2,3-bis(3-hydroxytetradecanoyl)glucosamine => UMP + Lipid X  (cytosol)

12. UDP-2,3-bis(3-hydroxytetradecanoyl)-beta-D-glucosamine:2,3-bis-(3-, EC 2.4.1.182
   UDP-2,3-bis(3-hydroxytetradecanoyl)glucosamine + Lipid X <=> UDP + Lipid A disaccharide  (cytosol)

13. ATP:2,3,2',3'-tetrakis(3-hydroxytetradecanoyl)-D-glucosaminyl-beta-, EC 2.7.1.130
   ATP + Lipid A disaccharide => ADP + Lipid IV(A)  (cytosol)

Subsystem: Lipopolysaccharide biosynthesis